Porphyrin and chlorophyll metabolism in an organism or community that the file does not name
Subsystem of bin25_IDBA_re-assembly_contigs.fa_assembly.RAST.mdl (vicru93/Community-scale-metabolic-modelling-in-AD), a genome-scale metabolic model of an organism or community that the file does not name. It holds 18 reactions and 8 genes.
The model file names no subsystems; reactions are grouped by the subsystem or pathway that their identifiers have in BiGG, VMH, KEGG or MetaCyc, so a group may be only a fragment of its pathway.

reaction | equation | compartment | EC | gene rule | PMID
rxn03535_c0: ATP:cob(I)yrinic acid-a,c-diamide Cobeta-adenosyltransferase | ATP + H+ + Cob(I)yrinate diamide → Triphosphate + Adenosyl cobyrinate diamide | cytosol | 2.5.1.17 | (bin25_IDBA_re-assembly_contigs.fa_assembly.RAST.CDS.2301_mRNA and bin25_IDBA_re-assembly_contigs.fa_assembly.RAST.CDS.2301) or (bin25_IDBA_re-assembly_contigs.fa_assembly.RAST.CDS.842_mRNA and bin25_IDBA_re-assembly_contigs.fa_assembly.RAST.CDS.842) | -
rxn42230_c0: [c0] | 2 ATP + Reduced-Flavoproteins + 2 Cbi(II) ⇌ 3 H+ + 2 Triphosphate + 2 Adenosyl cobinamide + Oxidized-Flavoproteins | cytosol | 2.5.1.17 | (bin25_IDBA_re-assembly_contigs.fa_assembly.RAST.CDS.2301_mRNA and bin25_IDBA_re-assembly_contigs.fa_assembly.RAST.CDS.2301) or (bin25_IDBA_re-assembly_contigs.fa_assembly.RAST.CDS.842_mRNA and bin25_IDBA_re-assembly_contigs.fa_assembly.RAST.CDS.842) | -
rxn01084_c0: ATP:cob(I)alamin Co-beta-adenosyltransferase | ATP + Cbl ⇌ Calomide + Triphosphate | cytosol | 2.5.1.17 | (bin25_IDBA_re-assembly_contigs.fa_assembly.RAST.CDS.2301_mRNA and bin25_IDBA_re-assembly_contigs.fa_assembly.RAST.CDS.2301) or (bin25_IDBA_re-assembly_contigs.fa_assembly.RAST.CDS.842_mRNA and bin25_IDBA_re-assembly_contigs.fa_assembly.RAST.CDS.842) | -
rxn03536_c0: Adenosyl cobinamide kinase | ATP + Adenosyl cobinamide → Adenosyl cobinamide phosphate + ADP + H+ | cytosol | 2.7.1.156 | - | -
rxn03537_c0: Adenosyl cobinamide phosphate guanyltransferase | GTP + Adenosyl cobinamide phosphate → Adenosylcobinamide-GDP + PPi + H+ | cytosol | 2.7.7.62 | - | -
rxn03538_c0: Adenosylcobalamin 5'-phosphate synthase | alpha-Ribazole + Adenosylcobinamide-GDP → H+ + GMP + Calomide | cytosol | 2.7.8.26 | - | -
rxn05029_c0: ATP:cobinamide Cobeta-adenosyltransferase | ATP + H+ + Cobinamide → Triphosphate + Adenosyl cobinamide | cytosol | 2.5.1.17 | (bin25_IDBA_re-assembly_contigs.fa_assembly.RAST.CDS.2301_mRNA and bin25_IDBA_re-assembly_contigs.fa_assembly.RAST.CDS.2301) or (bin25_IDBA_re-assembly_contigs.fa_assembly.RAST.CDS.842_mRNA and bin25_IDBA_re-assembly_contigs.fa_assembly.RAST.CDS.842) | -
rxn00224_c0: protoheme ferro-lyase (protoporphyrin-forming) | Protoporphyrin + Fe2+ ⇌ Heme + 2 H+ | cytosol | 4.99.1.1 | bin25_IDBA_re-assembly_contigs.fa_assembly.RAST.CDS.414_mRNA and bin25_IDBA_re-assembly_contigs.fa_assembly.RAST.CDS.414 | -
rxn00029_c0: 5-aminolevulinate hydro-lyase (adding 5-aminolevulinate and cyclizing; porphobilinogen-forming) | 2 5-Aminolevulinate → 2 H2O + H+ + Porphobilinogen | cytosol | 4.2.1.24 | - | -
rxn00060_c0: porphobilinogen:(4-[2-carboxyethyl]-3-[carboxymethyl]pyrrol-2-yl)methyltransferase (hydrolysing) | 4 Porphobilinogen + H2O → 4 NH3 + Hydroxymethylbilane | cytosol | 2.5.1.61, 4.3.1.8 | - | -
rxn02264_c0: Hydroxymethylbilane hydro-lyase(cyclizing) | Hydroxymethylbilane ⇌ H2O + UroporphyrinogenIII | cytosol | 4.2.1.75 | bin25_IDBA_re-assembly_contigs.fa_assembly.RAST.CDS.1201_mRNA and bin25_IDBA_re-assembly_contigs.fa_assembly.RAST.CDS.1201 | -
rxn02287_c0: S-Adenosyl-L-methionine:uroporphyrin-III C-methyltransferase | 2 S-Adenosyl-L-methionine + UroporphyrinogenIII → 2 S-Adenosyl-homocysteine + H+ + Precorrin 2 | cytosol | 2.1.1.107 | - | -
rxn02774_c0: S-Adenosyl-L-methionine:uroporphyrin-III C-methyltransferase | Precorrin 2 + NAD → Sirohydrochlorin + NADH + 2 H+ | cytosol | 1.3.1.76 | - | -
rxn02056_c0: S-Adenosyl-L-methionine:uroporphyrin-III C-methyltransferase | Sirohydrochlorin + Fe2+ → 2 H+ + Siroheme | cytosol | 4.99.1.4 | - | -
rxn02288_c0: Uroporphyrinogen-III carboxy-lyase | 4 H+ + UroporphyrinogenIII → 4 CO2 + CoproporphyrinogenIII | cytosol | 4.1.1.37 | - | -
rxn04704_c0: coproporphyrinogen-III:S-adenosyl-L-methionine oxidoreductase(decarboxylating) | CoproporphyrinogenIII + 2 S-Adenosyl-L-methionine → 2 CO2 + 2 L-Methionine + ProtoporphyrinogenIX + 2 5'-Deoxyadenosine | cytosol | 1.3.98.3, 1.3.99.22 | - | -
rxn02897_c0: Nicotinate-nucleotide:dimethylbenzimidazole phospho-D-ribosyltransferase | Nicotinate ribonucleotide + Dimethylbenzimidazole → H+ + Niacin + alpha-Ribazole 5'-phosphate | cytosol | 2.4.2.21 | - | -
rxn03150_c0: alpha-ribazole 5-phosphate phosphatase | alpha-Ribazole 5'-phosphate + H2O → alpha-Ribazole + Phosphate | cytosol | 3.1.3.73 | - | -